Cell wall biosynthesis in Streptococcus agalactiae MRI Z1 215
Subsystem of AGORA2 Streptococcus agalactiae MRI Z1 215, a genome-scale metabolic model of Streptococcus agalactiae MRI Z1 215, version 2.01. It holds 60 reactions and 34 genes.

1. R07384
   CMP + 2 H+ + Plasmenylethanolamine ⇌ 1-Alkenyl-2-acylglycerol + CDP-ethanolamine(1-)  (cytosol)
   Genes: SAG0163_RS118110 or mraY
   MetaNetX MNXR17268

2. CDP-glycerol polyglycerophosphate glycerophosphotransferase
   N-Acetyl-beta-D-mannosaminyl-1,4-N-acetyl-D- glucosaminyldiphosphoundecaprenol + 45 CDPglycerol ⇌ 45 CMP + 45 H+ + Prenol-45n teichoic acid  (cytosol)
   MetaNetX MNXR28650

3. D-alanine-polyphosphoribitol ligase
   45 D-alanine + 45 ATP + Prenol-45n teichoic acid → 45 AMP + 45 H2O + 45 Diphosphate + Prenol-45n teichoic acid-alanine substituted  (cytosol)
   Genes: SAG0163_RS116905 and SAG0163_RS116890 and (SAG0163_RS116900 or dltC) and SAG0163_RS116895
   MetaNetX MNXR28649

4. Teichoic acid D-alanine substituted export
   Peptidoglycan polymer (n-1 subunits) + Prenol-45n teichoic acid-alanine substituted ⇌ glycerol teichoic acid (n=45), linked, D-ala substituted + Undecaprenyl phosphate  (cytosol)
   MetaNetX MNXR28654

5. UDP-N-acetylglucosamine:undecaprenylphosphate N-acetylglucosamine -1-phosphate transferase, EC 2.7.8.33
   UDP-N-acetyl-alpha-D-glucosamine(2-) + Undecaprenyl phosphate → UMP + Undecaprenyl diphospho N-acetyl-glucosamine  (cytosol)
   Genes: SAG0163_RS120525
   MetaNetX MNXR81467

6. Minor teichoic acid synthesis (n=30)
   H2O + 30 UDP-N-acetyl-D-galactosamine(2-) + 30 UDPglucose ⇌ minor teichoic acid (acetylgalactosamine glucose phosphate, n=30) + 30 UDP + 30 UMP  (cytosol)
   MetaNetX MNXR84311

7. phospho-N-acetylmuramoyl-pentapeptide-transferase (gamma-glutamate), EC 2.7.8.13
   UDP-N-acetylmuramoyl-L-alanyl-gamma-D-glutamyl-L-lysyl-D-alanyl-D-alanine + Undecaprenyl phosphate → Undecaprenyl-diphospho-N-acetylmuramoyl-L-alanyl-gamma-D-glutamyl-L-lysyl-D-alanyl-D-alanine + UMP  (cytosol)
   Genes: mraY or SAG0163_RS118110
   MetaNetX MNXR55822

8. UDP-N-acetylglucosamine-N-acetylmuramyl-(pentapeptide)pyrophosphoryl-undecaprenol N-acetylglucosamine transferase, EC 2.4.1.227
   Undecaprenyl-diphospho-N-acetylmuramoyl-L-alanyl-gamma-D-glutamyl-L-lysyl-D-alanyl-D-alanine + UDP-N-acetyl-alpha-D-glucosamine(2-) → H+ + Undecaprenyl-diphospho-N-acetylmuramoyl-(N-acetylglucosamine)-L-alanyl-gamma-D-glutamyl-L-lysyl-D-alanyl-D-alanine + UDP  (cytosol)
   Genes: SAG0163_RS114200 or WP_017649469.1
   MetaNetX MNXR55984

9. glutamine synthetase (uaaGgla), EC 6.3.1.2
   ATP + Ammonium + Undecaprenyl-diphospho-N-acetylmuramoyl-(N-acetylglucosamine)-L-alanyl-gamma-D-glutamyl-L-lysyl-D-alanyl-D-alanine → ADP + H+ + phosphate + Undecaprenyl-diphospho-N-acetylmuramoyl-(N-acetylglucosamine)-L-alanyl-D-isoglutaminyl-L-lysyl-D-alanyl-D-alanine  (cytosol)
   Genes: SAG0163_RS117025
   MetaNetX MNXR83020

10. phospho-N-acetylmuramoyl-pentapeptide-transferase (meso-2,6-diaminopimelate), EC 2.7.8.13
   Undecaprenyl phosphate + UDP-N-acetylmuramoyl-L-alanyl-D-glutamyl-meso-2,6-diaminopimeloyl-D-alanyl-D-alanine → Undecaprenyl-diphospho-N-acetylmuramoyl-L-alanyl-D-glutamyl-meso-2,6-diaminopimeloyl-D-alanyl-D-alanine + UMP  (cytosol)
   Genes: mraY or SAG0163_RS118110
   MetaNetX MNXR4101

11. UDP-N-acetylglucosamine-N-acetylmuramyl-(pentapeptide)pyrophosphoryl-undecaprenol N-acetylglucosamine transferase, EC 2.4.1.227
   UDP-N-acetyl-alpha-D-glucosamine(2-) + Undecaprenyl-diphospho-N-acetylmuramoyl-L-alanyl-D-glutamyl-meso-2,6-diaminopimeloyl-D-alanyl-D-alanine → H+ + Undecaprenyl-diphospho-N-acetylmuramoyl-(N-acetylglucosamine)-L-ala-D-glu-meso-2,6-diaminopimeloyl-D-ala-D-ala + UDP  (cytosol)
   Genes: WP_017649469.1 or SAG0163_RS114200
   MetaNetX MNXR55985

12. glutamine synthetase (uaagmda), EC 6.3.1.2
   ATP + Ammonium + Undecaprenyl-diphospho-N-acetylmuramoyl-(N-acetylglucosamine)-L-ala-D-glu-meso-2,6-diaminopimeloyl-D-ala-D-ala → ADP + H+ + phosphate + Undecaprenyl-diphospho-N-acetylmuramoyl-(N-acetylglucosamine)-L-alanyl-D-glutaminyl-meso-2,6-diaminopimeloyl-D-alanyl-D-alanine  (cytosol)
   Genes: SAG0163_RS117025
   MetaNetX MNXR83021

13. Peptidoglycan subunit synthesis
   Peptidoglycan polymer (n-1 subunits) + H+ + Undecaprenyl-diphospho-N-acetylmuramoyl-(N-acetylglucosamine)-L-ala-D-glu-meso-2,6-diaminopimeloyl-D-ala-D-ala → Peptidoglycan polymer (n subunits) + CO2 + Undecaprenyl diphosphate  (cytosol)
   Genes: SAG0163_RS119080 or SAG0163_RS118060 or SAG0163_RS112265
   MetaNetX MNXR67415

14. undecaprenyl-diphosphatase, EC 3.6.1.27
   H2O + Undecaprenyl diphosphate → H+ + phosphate + Undecaprenyl phosphate  (cytosol)
   Genes: SAG0163_RS120515 or WP_000905327.1
   MetaNetX MNXR55989

15. Teichoic acid glucose substituted export
   Peptidoglycan polymer (n-1 subunits) + Prenol-45n teichoic acid-glucose substituted ⇌ glycerol teichoic acid (n=45), linked, glucose substituted + Undecaprenyl phosphate  (cytosol)
   MetaNetX MNXR28653

16. Teichoic acid unsubstituted export
   Peptidoglycan polymer (n-1 subunits) + Prenol-45n teichoic acid ⇌ glycerol teichoic acid (n=45), linked, unsubstituted + Undecaprenyl phosphate  (cytosol)
   MetaNetX MNXR28652

17. Polyglycerol-phosphate alpha-glucosyltransferase
   Prenol-45n teichoic acid + 45 UDPglucose ⇌ 45 H+ + Prenol-45n teichoic acid-glucose substituted + 45 UDP  (cytosol)
   MetaNetX MNXR80491

18. Ethanolamine ammonia-lyase, EC 4.3.1.7
   Ethanolamine → Acetaldehyde + Ammonium  (cytosol)
   Genes: WP_000572887.1 or SAG0163_RS119975
   Rhea 15316; KEGG R00749; MetaNetX MNXR97968

19. glucosamine-1-phosphate N-acetyltransferase, EC 2.3.1.157
   Acetyl-CoA + D-Glucosamine 1-phosphate → N-Acetyl-D-glucosamine 1-phosphate + CoA + H+  (cytosol)
   Genes: 1154878.3.1172_5_4.peg
   MetaNetX MNXR2417

20. glutamine synthetase (uaaAgld), EC 6.3.1.2
   ATP + Ammonium + Undecaprenyl-diphospho-N-acetylmuramoyl-(N-acetylglucosamine)-L-alanyl-D-glutamyl-L-lysyl-D-alanyl-D-alanine → ADP + H+ + phosphate + Undecaprenyl-diphospho-N-acetylmuramoyl-(N-acetylglucosamine)-L-alanyl-D-glutaminyl-L-lysyl-D-alanyl-D-alanine  (cytosol)
   Genes: SAG0163_RS117025
   MetaNetX MNXR83019

21. Hexadecanoyl(palmitoyl)-glycerol-3-phosphate O-acyltransferase
   Glycerol 3-phosphate + fa6coa,Iso-C16:0 CoA Isohexadecanoyl-CoA ⇌ 1-hexadecanoyl-sn-glycerol 3-phosphate + CoA  (cytosol)
   Genes: WP_001021319.1 or (SAG0163_RS118805 and SAG0163_RS119850)
   MetaNetX MNXR80496

22. isoheptadecanoyl-UDP-glucosyltransferase (monoglucosyl)
   1,2-Diisoheptadecanoyl-sn-glycerol + UDPglucose ⇌ H+ + Monoglucosyl-1,2 diisoheptadecanoylglycerol + UDP  (cytosol)
   MetaNetX MNXR80528

23. isoheptadecanoyl-UDP-glucosyltransferase (diglucosyl)
   Monoglucosyl-1,2 diisoheptadecanoylglycerol + UDPglucose ⇌ Diglucosyl-1,2 diisoheptadecanoylglycerol + H+ + UDP  (cytosol)
   MetaNetX MNXR80519

24. isoheptadecanoyl-lipoteichoic acid synthesis (n=24), linked, unsubstituted, EC 2.7.8.12
   24 CDPglycerol + Diglucosyl-1,2 diisoheptadecanoylglycerol ⇌ 24 CMP + 24 H+ + Isoheptadecanoyllipoteichoic acid (n=24), linked, unsubstituted  (cytosol)
   MetaNetX MNXR28749

25. Isoheptadecanoyl-lipoteichoic acid synthesis n=24 linked glucose substituted
   Isoheptadecanoyllipoteichoic acid (n=24), linked, unsubstituted + 24 UDPglucose ⇌ 24 H+ + Isoheptadecanoyllipoteichoic acid (n=24), linked, glucose substituted + 24 UDP  (cytosol)
   MetaNetX MNXR80537

26. Isoheptadecanoyl-lipoteichoic acid synthesis n=24 unlinked D-alanine substituted
   24 D-alanine + 24 ATP + Isoheptadecanoyllipoteichoic acid (n=24), linked, unsubstituted → 24 AMP + 24 H2O + Isoheptadecanoyllipoteichoic acid (n=24), linked, D-alanine substituted + 24 Diphosphate  (cytosol)
   Genes: SAG0163_RS116905
   MetaNetX MNXR28776

27. isoheptadecanoyl-lipoteichoic acid synthesis (n=24), linked, N-acetylglucosamine substituted, EC 2.7.8.-
   Isoheptadecanoyllipoteichoic acid (n=24), linked, unsubstituted + 24 UDP-N-acetyl-alpha-D-glucosamine(2-) ⇌ 24 H+ + Isoheptadecanoyllipoteichoic acid (n=24), linked, N-acetyl-D-glucosamine + 24 UDP  (cytosol)
   Genes: SAG0163_RS120525
   MetaNetX MNXR67457

28. phosphoglucosamine mutase, EC 5.4.2.10
   D-Glucosamine 1-phosphate ⇌ D-Glucosamine 6-phosphate  (cytosol)
   Genes: 1154878.3.1758_3.peg
   MetaNetX MNXR4183

29. Stearoyl-glycerol-3-phosphate O-acyltransferase
   Glycerol 3-phosphate + Stearoyl-CoA (n-C18:0CoA) → 1-octadecanoyl-sn-glycerol 3-phosphate + CoA  (cytosol)
   Genes: WP_001021319.1 or (SAG0163_RS119850 and SAG0163_RS118805)
   MetaNetX MNXR92341

30. Stearoyl-UDP-glucosyltransferase monoglucosyl
   1,2-Diacyl-sn-glycerol (dioctadecanoyl, n-C18:0) + UDPglucose → H+ + Monoglucosyl-1,2 distearoylglycerol + UDP  (cytosol)
   MetaNetX MNXR94335

31. Stearoyl-UDP-glucosyltransferase diglucosyl
   Monoglucosyl-1,2 distearoylglycerol + UDPglucose → Diglucosyl-1,2 distearoylglycerol + H+ + UDP  (cytosol)
   MetaNetX MNXR80518

32. stearoyl-lipoteichoic acid synthesis (n=24), linked, unsubstituted, EC 2.7.8.12
   24 CDPglycerol + Diglucosyl-1,2 distearoylglycerol ⇌ 24 CMP + 24 H+ + Stearoyllipoteichoic acid (n=24), linked, unsubstituted  (cytosol)
   MetaNetX MNXR28748

33. Stearoyl-lipoteichoic acsd synthesis n=24 linked glucose substituted
   Stearoyllipoteichoic acid (n=24), linked, unsubstituted + 24 UDPglucose ⇌ 24 H+ + Stearoyllipoteichoic acid (n=24), linked, glucose substituted + 24 UDP  (cytosol)
   MetaNetX MNXR80536

34. Stearoyl-lipoteichoic acid synthesis n=24 unlinked D-alanine substituted
   24 D-alanine + 24 ATP + Stearoyllipoteichoic acid (n=24), linked, unsubstituted → 24 AMP + 24 H2O + 24 Diphosphate + Stearoyllipoteichoic acid (n=24), linked, D-alanine substituted  (cytosol)
   Genes: SAG0163_RS116905
   MetaNetX MNXR28775

35. stearoyl-lipoteichoic acid synthesis (n=24), linked, N-acetylglucosamine substituted, EC 2.7.8.-
   Stearoyllipoteichoic acid (n=24), linked, unsubstituted + 24 UDP-N-acetyl-alpha-D-glucosamine(2-) ⇌ 24 H+ + Stearoyllipoteichoic acid (n=24), linked, N-acetyl-D-glucosamine + 24 UDP  (cytosol)
   Genes: SAG0163_RS120525
   MetaNetX MNXR67456

36. Tetradecanoyl-CoA(myristoyl)-glycerol-3-phosphate O-acyltransferase
   Glycerol 3-phosphate + Tetradecanoyl-CoA (n-C14:0CoA) ⇌ 1-tetradecanoyl-sn-glycerol 3-phosphate + CoA  (cytosol)
   Genes: WP_001021319.1 or (SAG0163_RS118805 and SAG0163_RS119850)
   MetaNetX MNXR28660

37. DTDP-4-Dehydrorhamnose 3, 5-Epimerase, EC 5.1.3.13
   dTDP-4-dehydro-6-deoxy-alpha-D-glucose(2-) → dTDP-4-dehydro-6-deoxy-L-mannose(2-)  (cytosol)
   Genes: WP_000139165.1 or SAG0163_RS117680
   MetaNetX MNXR74752

38. anteisoheptadecanoyl-lipoteichoic acid synthesis (n=24), linked, unsubstituted, EC 2.7.8.12
   24 CDPglycerol + Diglucosyl-1,2 dianteisoheptadecanoylglycerol ⇌ Anteisoheptadecanoyllipoteichoic acid (n=24), linked, unsubstituted + 24 CMP + 24 H+  (cytosol)
   MetaNetX MNXR28750

39. Anteisoheptadecanoyl-lipoteichoic acid synthesis n=24 linked glucose substituted
   Anteisoheptadecanoyllipoteichoic acid (n=24), linked, unsubstituted + 24 UDPglucose ⇌ Anteisoheptadecanoyllipoteichoic acid (n=24), linked, glucose substituted + 24 H+ + 24 UDP  (cytosol)
   MetaNetX MNXR80538

40. Anteisoheptadecanoyl-lipoteichoic acid synthesis n=24 unlinked D-alanine substituted
   Anteisoheptadecanoyllipoteichoic acid (n=24), linked, unsubstituted + 24 D-alanine + 24 ATP → Anteisoheptadecanoyllipoteichoic acid (n=24), linked, D-alanine substituted + 24 AMP + 24 H2O + 24 Diphosphate  (cytosol)
   Genes: SAG0163_RS116905
   MetaNetX MNXR28777

41. anteisoheptadecanoyl-lipoteichoic acid synthesis (n=24), linked, N-acetylglucosamine substituted, EC 2.7.8.-
   Anteisoheptadecanoyllipoteichoic acid (n=24), linked, unsubstituted + 24 UDP-N-acetyl-alpha-D-glucosamine(2-) ⇌ Anteisoheptadecanoyllipoteichoic acid (n=24), linked, N-acetyl-D-glucosamine + 24 H+ + 24 UDP  (cytosol)
   Genes: SAG0163_RS120525
   MetaNetX MNXR67458

42. Myristoyl-lipoteichoic acid synthesis n=24 unlinked D-alanine substituted
   24 D-alanine + 24 ATP + Myristoyllipoteichoic acid (n=24), linked, unsubstituted → 24 AMP + 24 H2O + Myristoyllipoteichoic acid (n=24), linked, D-alanine substituted + 24 Diphosphate  (cytosol)
   Genes: SAG0163_RS116905
   MetaNetX MNXR94336

43. Palmitoyl-lipoteichoic acid synthesis n=24 unlinked D-alanine substituted
   24 D-alanine + 24 ATP + Palmitoyllipoteichoic acid (n=24), linked, unsubstituted → 24 AMP + 24 H2O + Palmitoyllipoteichoic acid (n=24), linked, D-alanine substituted + 24 Diphosphate  (cytosol)
   Genes: SAG0163_RS116905
   MetaNetX MNXR28773

44. Anteisopentadecanoyl-lipoteichoic acid synthesis n=24 unlinked D-alanine substituted
   Anteisopentadecanoyllipoteichoic acid (n=24), linked, unsubstituted + 24 D-alanine + 24 ATP → Anteisopentadecanoyllipoteichoic acid (n=24), linked, D-alanine substituted + 24 AMP + 24 H2O + 24 Diphosphate  (cytosol)
   Genes: SAG0163_RS116905
   MetaNetX MNXR80543

45. Isotetradecanoyl-lipoteichoic acid synthesis n=24 unlinked D-alanine substituted
   24 D-alanine + 24 ATP + Isotetradecanoyllipoteichoic acid (n=24), linked, unsubstituted → 24 AMP + 24 H2O + Isotetradecanoyllipoteichoic acid (n=24), linked, D-alanine substituted + 24 Diphosphate  (cytosol)
   Genes: SAG0163_RS116905
   MetaNetX MNXR28778

46. Isopentadecanoyl-lipoteichoic acid synthesis n=24 unlinked D-alanine substituted
   24 D-alanine + 24 ATP + Isopentadecanoyllipoteichoic acid (n=24), linked, unsubstituted → 24 AMP + 24 H2O + Isopentadecanoyllipoteichoic acid (n=24), linked, D-alanine substituted + 24 Diphosphate  (cytosol)
   Genes: SAG0163_RS116905
   MetaNetX MNXR28779

47. Isohexadecanoyl-lipoteichoic acid synthesis n=24 unlinked D-alanine substituted
   24 D-alanine + 24 ATP + Isohexadecanoyllipoteichoic acid (n=24), linked, unsubstituted → 24 AMP + 24 H2O + Isohexadecanoyllipoteichoic acid (n=24), linked, D-alanine substituted + 24 Diphosphate  (cytosol)
   Genes: SAG0163_RS116905
   MetaNetX MNXR28781

48. myristoyl-lipoteichoic acid synthesis (n=24), linked, N-acetylglucosamine substituted, EC 2.7.8.-
   Myristoyllipoteichoic acid (n=24), linked, unsubstituted + 24 UDP-N-acetyl-alpha-D-glucosamine(2-) ⇌ 24 H+ + Myristoyllipoteichoic acid (n=24), linked, N-acetyl-D-glucosamine + 24 UDP  (cytosol)
   Genes: SAG0163_RS120525
   MetaNetX MNXR67455

49. palmitoyl-lipoteichoic acid synthesis (n=24), linked, N-acetylglucosamine substituted, EC 2.7.8.-
   Palmitoyllipoteichoic acid (n=24), linked, unsubstituted + 24 UDP-N-acetyl-alpha-D-glucosamine(2-) ⇌ 24 H+ + Palmitoyllipoteichoic acid (n=24), linked, N-acetyl-D-glucosamine + 24 UDP  (cytosol)
   Genes: SAG0163_RS120525
   MetaNetX MNXR67454

50. anteisopentadecanoyl-lipoteichoic acid synthesis (n=24), linked, N-acetylglucosamine substituted, EC 2.7.8.-
   Anteisopentadecanoyllipoteichoic acid (n=24), linked, unsubstituted + 24 UDP-N-acetyl-alpha-D-glucosamine(2-) ⇌ Anteisopentadecanoyllipoteichoic acid (n=24), linked, N-acetyl-D-glucosamine + 24 H+ + 24 UDP  (cytosol)
   Genes: SAG0163_RS120525
   MetaNetX MNXR67461

51. isotetradecanoyl-lipoteichoic acid synthesis (n=24), linked, N-acetylglucosamine substituted, EC 2.7.8.-
   Isotetradecanoyllipoteichoic acid (n=24), linked, unsubstituted + 24 UDP-N-acetyl-alpha-D-glucosamine(2-) ⇌ 24 H+ + Isotetradecanoyllipoteichoic acid (n=24), linked, N-acetyl-D-glucosamine + 24 UDP  (cytosol)
   Genes: SAG0163_RS120525
   MetaNetX MNXR67459

52. isopentadecanoyl-lipoteichoic acid synthesis (n=24), linked, N-acetylglucosamine substituted, EC 2.7.8.-
   Isopentadecanoyllipoteichoic acid (n=24), linked, unsubstituted + 24 UDP-N-acetyl-alpha-D-glucosamine(2-) ⇌ 24 H+ + Isopentadecanoyllipoteichoic acid (n=24), linked, N-acetyl-D-glucosamine + 24 UDP  (cytosol)
   Genes: SAG0163_RS120525
   MetaNetX MNXR67460

53. isohexadecanoyl-lipoteichoic acid synthesis (n=24), linked, N-acetylglucosamine substituted, EC 2.7.8.-
   Isohexadecanoyllipoteichoic acid (n=24), linked, unsubstituted + 24 UDP-N-acetyl-alpha-D-glucosamine(2-) ⇌ 24 H+ + Isohexadecanoyllipoteichoic acid (n=24), linked, N-acetyl-D-glucosamine + 24 UDP  (cytosol)
   Genes: SAG0163_RS120525
   MetaNetX MNXR67462

54. UDP-N-acetylenolpyruvoylglucosamine reductase, EC 1.1.1.158
   H+ + NADPH + UDP-N-acetyl-3-O-(1-carboxyvinyl)-D-glucosamine → NADP+ + UDP-N-acetylmuramate  (cytosol)
   Genes: SAG0163_RS119010 or murB
   MetaNetX MNXR55988

55. UDP-N-acetylmuramoyl-L-alanine synthetase, EC 6.3.2.8
   L-alanine + ATP + UDP-N-acetylmuramate → ADP + H+ + phosphate + UDP-N-acetylmuramoyl-L-alanine  (cytosol)
   Genes: SAG0163_RS116145
   MetaNetX MNXR55986

56. UDP-N-acetylmuramoyl-L-alanyl-D-glutamate synthetase, EC 6.3.2.9
   ATP + D-Glutamate + UDP-N-acetylmuramoyl-L-alanine → ADP + H+ + phosphate + UDP-N-acetylmuramoyl-L-alanyl-D-glutamate  (cytosol)
   Genes: murD or SAG0163_RS114205
   MetaNetX MNXR5205

57. UDP-N-acetylmuramoyl-L-alanyl-D-glutamate:L-lysine ligase
   ATP + L-lysine + UDP-N-acetylmuramoyl-L-alanyl-D-glutamate ⇌ ADP + H+ + phosphate + UDP-N-acetylmuramoyl-L-alanyl-alpha-D-glutamyl-L-lysine  (cytosol)
   Genes: SAG0163_RS119495 or QOR44_RS02240

58. UDP-N-acetylmuramoyl-L-alanyl-D-glutamyl-meso-2,6-diaminopimelate synthetase, EC 6.3.2.13
   meso-2,6-Diaminoheptanedioate + ATP + UDP-N-acetylmuramoyl-L-alanyl-D-glutamate → ADP + H+ + phosphate + UDP-N-acetylmuramoyl-L-alanyl-D-gamma-glutamyl-meso-2,6-diaminopimelate  (cytosol)
   Genes: WP_017649428.1
   MetaNetX MNXR5186

59. UDP-N-acetylmuramoyl-L-alanyl-D-glutamyl-meso-2,6-diaminopimeloyl-D-alanyl-D-alanine synthetase, EC 6.3.2.15
   D-Alanyl-D-alanine + ATP + UDP-N-acetylmuramoyl-L-alanyl-D-gamma-glutamyl-meso-2,6-diaminopimelate → ADP + H+ + phosphate + UDP-N-acetylmuramoyl-L-alanyl-D-glutamyl-meso-2,6-diaminopimeloyl-D-alanyl-D-alanine  (cytosol)
   MetaNetX MNXR5251

60. Undecaprenyl diphosphate synthase, EC 2.5.1.31
   Farnesyl diphosphate + 8 Isopentenyl diphosphate → 8 Diphosphate + Undecaprenyl diphosphate  (cytosol)
   Genes: SAG0163_RS116530
   MetaNetX MNXR55990